One subsystem of Brevundimonas-naejangsanensis (paromita98/RECONSTRUCTION-OF-GENOME-SCALE-METABOLIC-MODEL), a genome-scale metabolic model of Brevundimonas naejangsanensis: 4 reactions and 1 gene.

reaction | equation | compartment | EC | gene rule | PMID
2-alpha-D-glucosyl-D-glucose:phosphate beta-D-glucosyltransferase | Phosphate + 2-alpha-D-Glucosyl-D-glucose -> D-Glucose + beta-D-Glucose 1-phosphate | cytosol | 2.4.1.230 | NZ_CP032707_1_2781343_2783532 | -
beta-D-Glucose 1-phosphate 1,6-phosphomutase | beta-D-Glucose 1-phosphate <-> beta-D-Glucose 6-phosphate | cytosol | 5.4.2.6 | - | -
2-alpha-D-glucosyl-D-glucose:phosphate beta-D-glucosyltransferase | Phosphate + 2-alpha-D-Glucosyl-D-glucose -> beta-D-Glucose 1-phosphate + beta-D-Glucose | cytosol | 2.4.1.230 | NZ_CP032707_1_2781343_2783532 | -
2-alpha-D-glucosyl-D-glucose:phosphate beta-D-glucosyltransferase | Phosphate + 2-alpha-D-Glucosyl-D-glucose -> beta-D-Glucose 1-phosphate + ALPHA-D-GLUCOSE | cytosol | 2.4.1.230 | NZ_CP032707_1_2781343_2783532 | -

Subsystem: kojibiose degradation